Glyoxylate and dicarboxylate metabolism - Achromobacter sp. E1
KEGG pathway achm00630
Organism: Achromobacter sp. E1 (Prokaryotes > Bacteria > Betaproteobacteria > Achromobacter)
Derived from the reference map by orthology, which does not show that the pathway is active here.
Only part of this genome's gene assignments is listed here.
Class: Metabolism > Carbohydrate metabolism

## Glyoxylate cycle (module M00012, complete in this genome)
(1) Acetyl-CoA + Oxaloacetate <=> Citrate. Citrate + CoA <=> Acetyl-CoA + H2O + Oxaloacetate (R00351, EC 2.3.3.5). Catalysed by 2-methylcitrate synthase: prpC (V6V88_06665).
(2) Citrate <=> cis-Aconitate. Citrate <=> cis-Aconitate + H2O (R01325, EC 4.2.1.3). Catalysed by aconitate hydratase 2 / 2-methylisocitrate dehydratase: acnB (V6V88_18005); aconitate hydratase A / 2-methylisocitrate dehydratase: acnA (V6V88_18030).
(3) cis-Aconitate <=> Isocitrate. Isocitrate <=> cis-Aconitate + H2O (R01900, EC 4.2.1.3). Catalysed by aconitate hydratase 2 / 2-methylisocitrate dehydratase: acnB; aconitate hydratase A / 2-methylisocitrate dehydratase: acnA.
(4) Isocitrate => Glyoxylate. Isocitrate <=> Succinate + Glyoxylate (R00479, EC 4.1.3.1). Catalysed by isocitrate/methylisocitrate lyase: aceA (V6V88_17740).
(5) Acetyl-CoA + Glyoxylate => (S)-Malate. Reaction R00472 or R00473 then R10612.
(6) (S)-Malate <=> Oxaloacetate. Reaction R00342.

## Further reactions
* Acetyl-CoA => Acetoacetyl-CoA. 2 Acetyl-CoA <=> CoA + Acetoacetyl-CoA (R00238, EC 2.3.1.9). Catalysed by acetyl-CoA C-acetyltransferase: V6V88_00485.
* 2-Phosphoglycolate => Glycolate. 2-Phosphoglycolate + H2O <=> Glycolate + Orthophosphate (R01334, EC 3.1.3.18). Catalysed by phosphoglycolate phosphatase: V6V88_01720, V6V88_03835.
* Glycolate + Oxygen <=> Glyoxylate + Hydrogen peroxide (R00475, EC 1.1.3.15). Catalysed by glycolate dehydrogenase FAD-binding subunit: glcE (V6V88_07900); glycolate dehydrogenase iron-sulfur subunit: glcF (V6V88_07905).
* Glycine => L-Serine. 5,10-Methylenetetrahydrofolate + Glycine + H2O <=> Tetrahydrofolate + L-Serine (R00945, EC 2.1.2.1). Catalysed by glycine hydroxymethyltransferase: glyA (V6V88_02900).
* Glycine => Ammonia. Glycine + Tetrahydrofolate + NAD+ <=> 5,10-Methylenetetrahydrofolate + Ammonia + CO2 + NADH + H+ (R01221, EC 1.4.1.27). Catalysed by glycine cleavage system P protein (glycine dehydrogenase): gcvP (V6V88_23735); glycine cleavage system T protein (aminomethyltransferase): gcvT (V6V88_23745); glycine cleavage system H protein: gcvH (V6V88_23740).
* Formate <=> CO2. Formate + NAD+ <=> H+ + CO2 + NADH (R00519, EC 1.17.1.9). Catalysed by formate dehydrogenase major subunit: fdnG (V6V88_01615), fdhF (V6V88_21305); formate dehydrogenase iron-sulfur subunit: fdxH (V6V88_01620).
* Glycolate => Glyoxylate. Glycolate + Acceptor <=> Glyoxylate + Reduced acceptor (R00476, EC 1.1.99.14). Catalysed by glycolate dehydrogenase FAD-binding subunit: glcE; glycolate dehydrogenase iron-sulfur subunit: glcF.
* D-Glycerate => 2-Phospho-D-glycerate. D-Glycerate + ATP <=> 2-Phospho-D-glycerate + ADP (R08572, EC 2.7.1.165). Catalysed by glycerate 2-kinase: V6V88_04165.
* N-Formylderivatives => Formate. Formamide + H2O <=> Formate + Ammonia (R00524, EC 3.5.1.49). Catalysed by formamidase: fmdA (V6V88_01165), fmdA (V6V88_16980).
* N-Formylderivatives => Formate. N-Formyl-L-glutamate + H2O <=> Formate + L-Glutamate (R00525, EC 3.5.1.68). Catalysed by N-formylglutamate deformylase: hutG (V6V88_10545).
* N-Formylderivatives => Formate. 10-Formyltetrahydrofolate + H2O <=> Formate + Tetrahydrofolate (R00944, EC 3.5.1.10). Catalysed by formyltetrahydrofolate deformylase: purU (V6V88_04455).
* N-Formylderivatives => Formate. L-Formylkynurenine + H2O <=> Formate + L-Kynurenine (R01959, EC 3.5.1.9). Catalysed by arylformamidase: kynB (V6V88_07340).

## Modules complete in this genome
* Glyoxylate cycle (M00012)
